One subsystem of AGORA2 Streptococcus agalactiae MRI Z1 212, a genome-scale metabolic model of Streptococcus agalactiae MRI Z1 212, version 2.01: 6 reactions and 6 genes.

1. glutamate racemase, EC 5.1.1.3
   D-Glutamate <=> L-glutamate  (cytosol)
   Genes: 1154875.3.1620.peg

2. L-Alanine Transaminase, EC 2.6.1.2
   2-Oxoglutarate + L-alanine <=> L-glutamate + Pyruvate  (cytosol)
   Genes: 1154875.3.1692.peg

3. ATP:L-glutamate 1-phosphotransferase
   ATP + L-glutamate + H+ <=> ADP + L-Glutamyl 1-phosphate  (cytosol)
   Genes: SAG0160_RS112750 or QOR44_RS08600 [WP_001096753.1]

4. Glutamine Synthetase, EC 6.3.1.2
   ATP + L-glutamate + Ammonium => ADP + L-glutamine + H+ + phosphate  (cytosol)
   Genes: 1154875.3.1794_18.peg

5. glutamate dehydrogenase (NADP), EC 1.4.1.4
   L-glutamate + H2O + NADP+ <=> 2-Oxoglutarate + H+ + NADPH + Ammonium  (cytosol)
   Genes: 1154875.3.1371_8.peg

6. 1-pyrroline-5-carboxylate dehydrogenase, EC 1.5.1.12
   1-Pyrroline-5-carboxylate + 2 H2O + NAD+ => L-glutamate + H+ + NADH  (cytosol)

Subsystem: Glutamate metabolism